One subsystem of reduced_model_S41 (LewisLabUCSD/iCHO3K), a genome-scale metabolic model of an organism or community that the file does not name: 69 reactions and 36 genes.

1. 7-glutamyl-10FTHF transport, lysosomal
   10-formyltetrahydrofolate-[glu](7) [cytosol] => 10-formyltetrahydrofolate-[glu](7) [lysosome]

2. 10-Formyltetrahydrofolate lysosomal transport via diffusion
   10-formyltetrahydrofolate [cytosol] <=> 10-formyltetrahydrofolate [lysosome]

3. 7-glutamyl-DHF transport, lysosomal
   heptaglutamyl folate (dhf) [cytosol] => heptaglutamyl folate (dhf) [lysosome]

4. 7-glutamyl-THF transport, lysosomal
   heptaglutamyl folate (thf) [cytosol] => heptaglutamyl folate (thf) [lysosome]

5. acgagbside hs intracellular transport
   alpha galnac globoside [cytosol] <=> alpha galnac globoside [lysosome]

6. N-acetyl-galactosamine lysosomal efflux
   n-acetyl-d-galactosamine [lysosome] => n-acetyl-d-galactosamine [cytosol]

7. N-acetyl-glucosamine lysosomal efflux
   n-acetyl-d-glucosamine [lysosome] <=> n-acetyl-d-glucosamine [cytosol]

8. N-acetylneuraminate transport into lysososme
   H+ [cytosol] + n-acetylneuraminate [cytosol] <=> H+ [lysosome] + n-acetylneuraminate [lysosome]
   Genes: Slc17a5

9. adenosine facilated transport from lysosome
   adenosine [lysosome] <=> adenosine [cytosol]
   Genes: Slc29a3

10. V-type ATPase, H+ transporting, lysosomal, EC 3.6.3.14
   atp c10h12n5o13p3 [cytosol] + 3 H+ [cytosol] + h2o [cytosol] => phosphate [cytosol] + adp c10h12n5o10p2 [cytosol] + 4 H+ [lysosome]
   Genes: ((Atp6v0a4 and Atp6v0b and Atp6v0c and Atp6v0e1 and Atp6v0d2) or (Atp6v0a4 and Atp6v0b and Atp6v0c and Atp6v0e1 and Atp6v0d1) or (Atp6v0b and Atp6v0c and Atp6v0e1 and Atp6v0a1 and Atp6v0d2) or (Atp6v0b and Atp6v0c and Atp6v0e1 and Atp6v0a1 and Atp6v0d1) or (Atp6v0b and Atp6v0c and Atp6v0e1 and Atp6v0a4 and Atp6v0d2) or (Atp6v0b and Atp6v0c and Atp6v0e1 and Tcirg1 and Atp6v0d1) or (Atp6v0b and Atp6v0c and Atp6v0e1 and Atp6v0d2 and Atp6v0a4) or (Atp6v0b and Atp6v0c and Atp6v0e1 and Atp6v0d1 and Atp6v0a2) or (Atp6v0b and Atp6v0c and Atp6v0e1 and Tcirg1 and Atp6v0d2) or (Atp6v0b and Atp6v0c and Atp6v0e1 and Atp6v0a4 and Atp6v0d1) or (Atp6v0b and Atp6v0c and Atp6v0e1 and Atp6v0d2 and Atp6v0a2) or (Atp6v0b and Atp6v0c and Atp6v0e1 and Atp6v0d1 and Atp6v0a4) or (Atp6v0b and Atp6v0c and Atp6v0e1 and Tcirg1 and Atp6v0d2) or (Atp6v0b and Atp6v0c and Atp6v0e1 and Tcirg1 and Atp6v0d1)) and ((Atp6v1d and Atp6v1f and Atp6v1e1 and Atp6v1c2 and Atp6v1a and Atp6v1h and Atp6v1g1 and Atp6v1b2) or (Atp6v1d and Atp6v1f and Atp6v1g3 and Atp6v1c2 and Atp6v1b1 and Atp6v1e2 and Atp6v1h and Atp6v1a) or (Atp6v1d and Atp6v1h and Atp6v1f and Atp6v1g2 and Atp6v1e2 and Atp6v1a and Atp6v1b2 and Atp6v1c1) or (Atp6v1d and Atp6v1f and Atp6v1c2 and Atp6v1g2 and Atp6v1a and Atp6v1e2 and Atp6v1h and Atp6v1b2) or (Atp6v1d and Atp6v1f and Atp6v1g2 and Atp6v1h and Atp6v1e1 and Atp6v1c1 and Atp6v1a and Atp6v1b2) or (Atp6v1d and Atp6v1h and Atp6v1f and Atp6v1g2 and Atp6v1e1 and Atp6v1a and Atp6v1c1 and Atp6v1b2) or (Atp6v1d and Atp6v1h and Atp6v1f and Atp6v1g3 and Atp6v1e1 and Atp6v1b1 and Atp6v1a and Atp6v1c1) or (Atp6v1d and Atp6v1f and Atp6v1c2 and Atp6v1e2 and Atp6v1g3 and Atp6v1h and Atp6v1a and Atp6v1b2) or (Atp6v1d and Atp6v1f and Atp6v1g3 and Atp6v1e1 and Atp6v1b1 and Atp6v1a and Atp6v1h and Atp6v1c1) or (Atp6v1d and Atp6v1f and Atp6v1h and Atp6v1e1 and Atp6v1c2 and Atp6v1g2 and Atp6v1b1 and Atp6v1a) or (Atp6v1d and Atp6v1f and Atp6v1g2 and Atp6v1c1 and Atp6v1a and Atp6v1e2 and Atp6v1h and Atp6v1b2) or (Atp6v1d and Atp6v1h and Atp6v1f and Atp6v1a and Atp6v1e2 and Atp6v1g1 and Atp6v1c1 and Atp6v1b2) or (Atp6v1d and Atp6v1h and Atp6v1f and Atp6v1g2 and Atp6v1c2 and Atp6v1b1 and Atp6v1e2 and Atp6v1a) or (Atp6v1d and Atp6v1f and Atp6v1g2 and Atp6v1b1 and Atp6v1e1 and Atp6v1c1 and Atp6v1a and Atp6v1h) or (Atp6v1d and Atp6v1f and Atp6v1e2 and Atp6v1g3 and Atp6v1h and Atp6v1a and Atp6v1b2 and Atp6v1c1) or (Atp6v1d and Atp6v1h and Atp6v1f and Atp6v1g2 and Atp6v1e2 and Atp6v1c1 and Atp6v1a and Atp6v1b2) or (Atp6v1d and Atp6v1f and Atp6v1h and Atp6v1e1 and Atp6v1b1 and Atp6v1a and Atp6v1g3 and Atp6v1c1) or (Atp6v1d and Atp6v1h and Atp6v1f and Atp6v1g2 and Atp6v1e1 and Atp6v1c1 and Atp6v1b1 and Atp6v1a) or (Atp6v1d and Atp6v1f and Atp6v1e1 and Atp6v1a and Atp6v1h and Atp6v1g3 and Atp6v1c1 and Atp6v1b2) or (Atp6v1d and Atp6v1h and Atp6v1f and Atp6v1g2 and Atp6v1b1 and Atp6v1e2 and Atp6v1c1 and Atp6v1a) or (Atp6v1d and Atp6v1f and Atp6v1g2 and Atp6v1e2 and Atp6v1h and Atp6v1a and Atp6v1b2 and Atp6v1c1) or (Atp6v1d and Atp6v1h and Atp6v1f and Atp6v1b1 and Atp6v1a and Atp6v1e2 and Atp6v1g1 and Atp6v1c1) or (Atp6v1d and Atp6v1h and Atp6v1f and Atp6v1g2 and Atp6v1b1 and Atp6v1e2 and Atp6v1c1 and Atp6v1a) or (Atp6v1d and Atp6v1f and Atp6v1g3 and Atp6v1c2 and Atp6v1b1 and Atp6v1a and Atp6v1e2 and Atp6v1h) or (Atp6v1d and Atp6v1f and Atp6v1c2 and Atp6v1b1 and Atp6v1e2 and Atp6v1g3 and Atp6v1h and Atp6v1a) or (Atp6v1d and Atp6v1f and Atp6v1g2 and Atp6v1b1 and Atp6v1h and Atp6v1e1 and Atp6v1a and Atp6v1c1) or (Atp6v1d and Atp6v1h and Atp6v1f and Atp6v1g3 and Atp6v1e1 and Atp6v1c1 and Atp6v1a and Atp6v1b2) or (Atp6v1d and Atp6v1h and Atp6v1f and Atp6v1g3 and Atp6v1e2 and Atp6v1a and Atp6v1b2 and Atp6v1c1) or (Atp6v1d and Atp6v1f and Atp6v1g3 and Atp6v1e1 and Atp6v1a and Atp6v1h and Atp6v1c1 and Atp6v1b2) or (Atp6v1d and Atp6v1h and Atp6v1f and Atp6v1b1 and Atp6v1e2 and Atp6v1g3 and Atp6v1c1 and Atp6v1a) or (Atp6v1d and Atp6v1f and Atp6v1e2 and Atp6v1g3 and Atp6v1h and Atp6v1c1 and Atp6v1a and Atp6v1b2) or (Atp6v1d and Atp6v1f and Atp6v1c2 and Atp6v1g2 and Atp6v1b1 and Atp6v1e2 and Atp6v1h and Atp6v1a) or (Atp6v1d and Atp6v1h and Atp6v1f and Atp6v1g3 and Atp6v1e1 and Atp6v1c2 and Atp6v1a and Atp6v1b2) or (Atp6v1d and Atp6v1h and Atp6v1f and Atp6v1c2 and Atp6v1a and Atp6v1e2 and Atp6v1g1 and Atp6v1b2) or (Atp6v1d and Atp6v1f and Atp6v1c1 and Atp6v1g2 and Atp6v1a and Atp6v1e2 and Atp6v1h and Atp6v1b2) or (Atp6v1d and Atp6v1f and Atp6v1g3 and Atp6v1b1 and Atp6v1e2 and Atp6v1h and Atp6v1c1 and Atp6v1a) or (Atp6v1d and Atp6v1h and Atp6v1f and Atp6v1e1 and Atp6v1g2 and Atp6v1b1 and Atp6v1a and Atp6v1c1) or (Atp6v1d and Atp6v1f and Atp6v1h and Atp6v1g3 and Atp6v1e1 and Atp6v1c2 and Atp6v1a and Atp6v1b2) or (Atp6v1d and Atp6v1h and Atp6v1f and Atp6v1e1 and Atp6v1c1 and Atp6v1a and Atp6v1g3 and Atp6v1b2) or (Atp6v1d and Atp6v1h and Atp6v1f and Atp6v1g2 and Atp6v1e2 and Atp6v1c1 and Atp6v1a and Atp6v1b2) or (Atp6v1d and Atp6v1f and Atp6v1g2 and Atp6v1h and Atp6v1e1 and Atp6v1a and Atp6v1b2 and Atp6v1c1) or (Atp6v1d and Atp6v1f and Atp6v1g2 and Atp6v1e1 and Atp6v1c1 and Atp6v1a and Atp6v1h and Atp6v1b2) or (Atp6v1d and Atp6v1f and Atp6v1g2 and Atp6v1e2 and Atp6v1h and Atp6v1a and Atp6v1b2 and Atp6v1c1) or (Atp6v1d and Atp6v1f and Atp6v1g3 and Atp6v1e1 and Atp6v1c1 and Atp6v1a and Atp6v1h and Atp6v1b2) or (Atp6v1d and Atp6v1f and Atp6v1g3 and Atp6v1e2 and Atp6v1h and Atp6v1c1 and Atp6v1a and Atp6v1b2) or (Atp6v1d and Atp6v1f and Atp6v1e1 and Atp6v1c1 and Atp6v1a and Atp6v1h and Atp6v1g1 and Atp6v1b2) or (Atp6v1d and Atp6v1f and Atp6v1g2 and Atp6v1b1 and Atp6v1h and Atp6v1e1 and Atp6v1c1 and Atp6v1a) or (Atp6v1d and Atp6v1f and Atp6v1e1 and Atp6v1c2 and Atp6v1a and Atp6v1h and Atp6v1g3 and Atp6v1b2) or (Atp6v1d and Atp6v1h and Atp6v1f and Atp6v1e1 and Atp6v1c2 and Atp6v1a and Atp6v1g1 and Atp6v1b2) or (Atp6v1d and Atp6v1f and Atp6v1g3 and Atp6v1b1 and Atp6v1e2 and Atp6v1h and Atp6v1a and Atp6v1c1) or (Atp6v1d and Atp6v1f and Atp6v1h and Atp6v1g3 and Atp6v1e1 and Atp6v1b1 and Atp6v1a and Atp6v1c1) or (Atp6v1d and Atp6v1f and Atp6v1h and Atp6v1e1 and Atp6v1a and Atp6v1g3 and Atp6v1c1 and Atp6v1b2) or (Atp6v1d and Atp6v1f and Atp6v1a and Atp6v1e2 and Atp6v1h and Atp6v1g1 and Atp6v1c1 and Atp6v1b2) or (Atp6v1d and Atp6v1f and Atp6v1g2 and Atp6v1b1 and Atp6v1e2 and Atp6v1h and Atp6v1c1 and Atp6v1a) or (Atp6v1d and Atp6v1f and Atp6v1h and Atp6v1g3 and Atp6v1e1 and Atp6v1c1 and Atp6v1b1 and Atp6v1a) or (Atp6v1d and Atp6v1h and Atp6v1f and Atp6v1e1 and Atp6v1c2 and Atp6v1g2 and Atp6v1a and Atp6v1b2) or (Atp6v1d and Atp6v1f and Atp6v1g2 and Atp6v1b1 and Atp6v1h and Atp6v1e1 and Atp6v1a and Atp6v1c1) or (Atp6v1d and Atp6v1f and Atp6v1c2 and Atp6v1a and Atp6v1e2 and Atp6v1h and Atp6v1g1 and Atp6v1b2) or (Atp6v1d and Atp6v1h and Atp6v1f and Atp6v1e1 and Atp6v1c1 and Atp6v1a and Atp6v1g1 and Atp6v1b2) or (Atp6v1d and Atp6v1h and Atp6v1f and Atp6v1b1 and Atp6v1g3 and Atp6v1e1 and Atp6v1c1 and Atp6v1a) or (Atp6v1d and Atp6v1h and Atp6v1f and Atp6v1c1 and Atp6v1b1 and Atp6v1a and Atp6v1e2 and Atp6v1g1) or (Atp6v1d and Atp6v1f and Atp6v1e1 and Atp6v1c2 and Atp6v1b1 and Atp6v1a and Atp6v1h and Atp6v1g3) or (Atp6v1d and Atp6v1h and Atp6v1f and Atp6v1g2 and Atp6v1b1 and Atp6v1e2 and Atp6v1a and Atp6v1c1) or (Atp6v1d and Atp6v1h and Atp6v1f and Atp6v1c2 and Atp6v1b1 and Atp6v1a and Atp6v1e2 and Atp6v1g1) or (Atp6v1d and Atp6v1f and Atp6v1h and Atp6v1e1 and Atp6v1c2 and Atp6v1a and Atp6v1g3 and Atp6v1b2) or (Atp6v1d and Atp6v1f and Atp6v1c2 and Atp6v1a and Atp6v1e2 and Atp6v1h and Atp6v1g3 and Atp6v1b2) or (Atp6v1d and Atp6v1f and Atp6v1g2 and Atp6v1h and Atp6v1e1 and Atp6v1a and Atp6v1b2 and Atp6v1c1) or (Atp6v1d and Atp6v1f and Atp6v1g2 and Atp6v1h and Atp6v1e1 and Atp6v1c2 and Atp6v1a and Atp6v1b2) or (Atp6v1d and Atp6v1f and Atp6v1g3 and Atp6v1c2 and Atp6v1a and Atp6v1e2 and Atp6v1h and Atp6v1b2) or (Atp6v1d and Atp6v1f and Atp6v1e1 and Atp6v1c1 and Atp6v1a and Atp6v1h and Atp6v1g3 and Atp6v1b2) or (Atp6v1d and Atp6v1h and Atp6v1f and Atp6v1g3 and Atp6v1b1 and Atp6v1e2 and Atp6v1c1 and Atp6v1a) or (Atp6v1d and Atp6v1f and Atp6v1h and Atp6v1c2 and Atp6v1b1 and Atp6v1a and Atp6v1e2 and Atp6v1g1) or (Atp6v1d and Atp6v1h and Atp6v1f and Atp6v1e2 and Atp6v1g3 and Atp6v1a and Atp6v1b2 and Atp6v1c1) or (Atp6v1d and Atp6v1h and Atp6v1f and Atp6v1c2 and Atp6v1e2 and Atp6v1g3 and Atp6v1a and Atp6v1b2) or (Atp6v1d and Atp6v1f and Atp6v1b1 and Atp6v1g1 and Atp6v1h and Atp6v1e1 and Atp6v1c1 and Atp6v1a) or (Atp6v1d and Atp6v1h and Atp6v1f and Atp6v1e1 and Atp6v1c1 and Atp6v1b1 and Atp6v1a and Atp6v1g1) or (Atp6v1d and Atp6v1f and Atp6v1g2 and Atp6v1b1 and Atp6v1a and Atp6v1e2 and Atp6v1h and Atp6v1c1) or (Atp6v1d and Atp6v1f and Atp6v1h and Atp6v1g3 and Atp6v1e1 and Atp6v1c2 and Atp6v1b1 and Atp6v1a) or (Atp6v1d and Atp6v1f and Atp6v1b1 and Atp6v1g1 and Atp6v1h and Atp6v1e1 and Atp6v1a and Atp6v1c1) or (Atp6v1d and Atp6v1f and Atp6v1g1 and Atp6v1h and Atp6v1e1 and Atp6v1a and Atp6v1b2 and Atp6v1c1) or (Atp6v1d and Atp6v1f and Atp6v1e1 and Atp6v1c2 and Atp6v1b1 and Atp6v1a and Atp6v1h and Atp6v1g1) or (Atp6v1d and Atp6v1h and Atp6v1f and Atp6v1g2 and Atp6v1c2 and Atp6v1e2 and Atp6v1a and Atp6v1b2) or (Atp6v1d and Atp6v1f and Atp6v1e1 and Atp6v1c2 and Atp6v1g2 and Atp6v1b1 and Atp6v1a and Atp6v1h) or (Atp6v1d and Atp6v1f and Atp6v1b1 and Atp6v1e2 and Atp6v1g3 and Atp6v1h and Atp6v1a and Atp6v1c1) or (Atp6v1d and Atp6v1f and Atp6v1b1 and Atp6v1g3 and Atp6v1e1 and Atp6v1c1 and Atp6v1a and Atp6v1h) or (Atp6v1d and Atp6v1h and Atp6v1f and Atp6v1g3 and Atp6v1c2 and Atp6v1b1 and Atp6v1e2 and Atp6v1a) or (Atp6v1d and Atp6v1h and Atp6v1f and Atp6v1e1 and Atp6v1b1 and Atp6v1a and Atp6v1g3 and Atp6v1c1) or (Atp6v1d and Atp6v1h and Atp6v1f and Atp6v1g3 and Atp6v1e2 and Atp6v1c1 and Atp6v1a and Atp6v1b2) or (Atp6v1d and Atp6v1f and Atp6v1e1 and Atp6v1b1 and Atp6v1a and Atp6v1h and Atp6v1g1 and Atp6v1c1) or (Atp6v1d and Atp6v1f and Atp6v1g2 and Atp6v1c2 and Atp6v1b1 and Atp6v1e2 and Atp6v1h and Atp6v1a) or (Atp6v1d and Atp6v1f and Atp6v1h and Atp6v1e1 and Atp6v1c1 and Atp6v1a and Atp6v1g3 and Atp6v1b2) or (Atp6v1d and Atp6v1f and Atp6v1c2 and Atp6v1g2 and Atp6v1e2 and Atp6v1h and Atp6v1a and Atp6v1b2) or (Atp6v1d and Atp6v1f and Atp6v1g2 and Atp6v1b1 and Atp6v1e2 and Atp6v1h and Atp6v1a and Atp6v1c1) or (Atp6v1d and Atp6v1h and Atp6v1f and Atp6v1e1 and Atp6v1a and Atp6v1g1 and Atp6v1c1 and Atp6v1b2) or (Atp6v1d and Atp6v1f and Atp6v1g2 and Atp6v1b1 and Atp6v1a and Atp6v1e2 and Atp6v1h and Atp6v1c1) or (Atp6v1d and Atp6v1f and Atp6v1g2 and Atp6v1b1 and Atp6v1h and Atp6v1e1 and Atp6v1c1 and Atp6v1a) or (Atp6v1d and Atp6v1h and Atp6v1f and Atp6v1g2 and Atp6v1e1 and Atp6v1c1 and Atp6v1a and Atp6v1b2) or (Atp6v1d and Atp6v1f and Atp6v1g2 and Atp6v1h and Atp6v1e1 and Atp6v1c1 and Atp6v1a and Atp6v1b2) or (Atp6v1d and Atp6v1f and Atp6v1g3 and Atp6v1c1 and Atp6v1a and Atp6v1e2 and Atp6v1h and Atp6v1b2) or (Atp6v1d and Atp6v1h and Atp6v1f and Atp6v1g3 and Atp6v1e1 and Atp6v1a and Atp6v1c1 and Atp6v1b2) or (Atp6v1d and Atp6v1f and Atp6v1g2 and Atp6v1c2 and Atp6v1a and Atp6v1e2 and Atp6v1h and Atp6v1b2) or (Atp6v1d and Atp6v1f and Atp6v1g3 and Atp6v1e2 and Atp6v1h and Atp6v1a and Atp6v1b2 and Atp6v1c1) or (Atp6v1d and Atp6v1f and Atp6v1g2 and Atp6v1e1 and Atp6v1a and Atp6v1h and Atp6v1b2 and Atp6v1c1) or (Atp6v1d and Atp6v1f and Atp6v1g2 and Atp6v1b1 and Atp6v1e1 and Atp6v1a and Atp6v1h and Atp6v1c1) or (Atp6v1d and Atp6v1f and Atp6v1h and Atp6v1c2 and Atp6v1a and Atp6v1e2 and Atp6v1g1 and Atp6v1b2) or (Atp6v1d and Atp6v1f and Atp6v1g3 and Atp6v1c1 and Atp6v1b1 and Atp6v1a and Atp6v1e2 and Atp6v1h) or (Atp6v1d and Atp6v1h and Atp6v1f and Atp6v1g2 and Atp6v1b1 and Atp6v1e2 and Atp6v1a and Atp6v1c1) or (Atp6v1d and Atp6v1f and Atp6v1g3 and Atp6v1a and Atp6v1e2 and Atp6v1h and Atp6v1c1 and Atp6v1b2) or (Atp6v1d and Atp6v1f and Atp6v1g3 and Atp6v1e1 and Atp6v1c1 and Atp6v1b1 and Atp6v1a and Atp6v1h) or (Atp6v1d and Atp6v1h and Atp6v1f and Atp6v1g3 and Atp6v1e1 and Atp6v1c2 and Atp6v1b1 and Atp6v1a) or (Atp6v1d and Atp6v1f and Atp6v1h and Atp6v1g3 and Atp6v1e1 and Atp6v1a and Atp6v1c1 and Atp6v1b2) or (Atp6v1d and Atp6v1h and Atp6v1f and Atp6v1g2 and Atp6v1e2 and Atp6v1a and Atp6v1b2 and Atp6v1c1) or (Atp6v1d and Atp6v1f and Atp6v1h and Atp6v1b1 and Atp6v1a and Atp6v1e2 and Atp6v1g1 and Atp6v1c1) or (Atp6v1d and Atp6v1f and Atp6v1h and Atp6v1g3 and Atp6v1e1 and Atp6v1c1 and Atp6v1a and Atp6v1b2) or (Atp6v1d and Atp6v1f and Atp6v1e1 and Atp6v1c2 and Atp6v1g2 and Atp6v1a and Atp6v1h and Atp6v1b2) or (Atp6v1d and Atp6v1f and Atp6v1c1 and Atp6v1g2 and Atp6v1b1 and Atp6v1a and Atp6v1e2 and Atp6v1h) or (Atp6v1d and Atp6v1h and Atp6v1f and Atp6v1g3 and Atp6v1c2 and Atp6v1e2 and Atp6v1a and Atp6v1b2) or (Atp6v1d and Atp6v1f and Atp6v1h and Atp6v1e1 and Atp6v1c2 and Atp6v1b1 and Atp6v1a and Atp6v1g3) or (Atp6v1d and Atp6v1h and Atp6v1f and Atp6v1e1 and Atp6v1c2 and Atp6v1b1 and Atp6v1a and Atp6v1g1) or (Atp6v1d and Atp6v1f and Atp6v1c1 and Atp6v1a and Atp6v1e2 and Atp6v1h and Atp6v1g3 and Atp6v1b2) or (Atp6v1d and Atp6v1f and Atp6v1e1 and Atp6v1a and Atp6v1h and Atp6v1g1 and Atp6v1c1 and Atp6v1b2) or (Atp6v1d and Atp6v1h and Atp6v1f and Atp6v1g2 and Atp6v1e1 and Atp6v1b1 and Atp6v1a and Atp6v1c1) or (Atp6v1d and Atp6v1f and Atp6v1g2 and Atp6v1h and Atp6v1e1 and Atp6v1c2 and Atp6v1b1 and Atp6v1a) or (Atp6v1d and Atp6v1f and Atp6v1c1 and Atp6v1a and Atp6v1e2 and Atp6v1h and Atp6v1g1 and Atp6v1b2) or (Atp6v1d and Atp6v1f and Atp6v1b1 and Atp6v1a and Atp6v1e2 and Atp6v1h and Atp6v1g1 and Atp6v1c1) or (Atp6v1d and Atp6v1f and Atp6v1g2 and Atp6v1e2 and Atp6v1h and Atp6v1c1 and Atp6v1a and Atp6v1b2) or (Atp6v1d and Atp6v1h and Atp6v1f and Atp6v1e1 and Atp6v1c2 and Atp6v1g2 and Atp6v1b1 and Atp6v1a) or (Atp6v1d and Atp6v1h and Atp6v1f and Atp6v1e2 and Atp6v1g3 and Atp6v1c1 and Atp6v1a and Atp6v1b2) or (Atp6v1d and Atp6v1f and Atp6v1e1 and Atp6v1b1 and Atp6v1a and Atp6v1h and Atp6v1g3 and Atp6v1c1) or (Atp6v1d and Atp6v1h and Atp6v1f and Atp6v1c1 and Atp6v1a and Atp6v1e2 and Atp6v1g1 and Atp6v1b2) or (Atp6v1d and Atp6v1f and Atp6v1g2 and Atp6v1e1 and Atp6v1c1 and Atp6v1a and Atp6v1h and Atp6v1b2) or (Atp6v1d and Atp6v1f and Atp6v1g1 and Atp6v1h and Atp6v1e1 and Atp6v1c1 and Atp6v1a and Atp6v1b2) or (Atp6v1d and Atp6v1h and Atp6v1f and Atp6v1e1 and Atp6v1c1 and Atp6v1g2 and Atp6v1b1 and Atp6v1a) or (Atp6v1d and Atp6v1f and Atp6v1g3 and Atp6v1b1 and Atp6v1a and Atp6v1e2 and Atp6v1h and Atp6v1c1) or (Atp6v1d and Atp6v1f and Atp6v1g3 and Atp6v1e1 and Atp6v1c2 and Atp6v1a and Atp6v1h and Atp6v1b2) or (Atp6v1d and Atp6v1f and Atp6v1g2 and Atp6v1a and Atp6v1e2 and Atp6v1h and Atp6v1c1 and Atp6v1b2) or (Atp6v1d and Atp6v1f and Atp6v1g2 and Atp6v1c2 and Atp6v1e2 and Atp6v1h and Atp6v1a and Atp6v1b2) or (Atp6v1d and Atp6v1f and Atp6v1h and Atp6v1c1 and Atp6v1b1 and Atp6v1a and Atp6v1e2 and Atp6v1g1) or (Atp6v1d and Atp6v1h and Atp6v1f and Atp6v1e1 and Atp6v1c2 and Atp6v1a and Atp6v1g3 and Atp6v1b2) or (Atp6v1d and Atp6v1h and Atp6v1f and Atp6v1c2 and Atp6v1g2 and Atp6v1b1 and Atp6v1e2 and Atp6v1a) or (Atp6v1d and Atp6v1f and Atp6v1g2 and Atp6v1e1 and Atp6v1a and Atp6v1h and Atp6v1b2 and Atp6v1c1) or (Atp6v1d and Atp6v1f and Atp6v1g2 and Atp6v1c2 and Atp6v1b1 and Atp6v1a and Atp6v1e2 and Atp6v1h) or (Atp6v1d and Atp6v1f and Atp6v1h and Atp6v1e1 and Atp6v1c2 and Atp6v1a and Atp6v1g1 and Atp6v1b2) or (Atp6v1d and Atp6v1f and Atp6v1c2 and Atp6v1g2 and Atp6v1b1 and Atp6v1a and Atp6v1e2 and Atp6v1h) or (Atp6v1d and Atp6v1h and Atp6v1f and Atp6v1c2 and Atp6v1g2 and Atp6v1e2 and Atp6v1a and Atp6v1b2) or (Atp6v1d and Atp6v1f and Atp6v1b1 and Atp6v1e2 and Atp6v1g3 and Atp6v1h and Atp6v1c1 and Atp6v1a) or (Atp6v1d and Atp6v1f and Atp6v1h and Atp6v1e1 and Atp6v1c2 and Atp6v1g2 and Atp6v1a and Atp6v1b2) or (Atp6v1d and Atp6v1f and Atp6v1g2 and Atp6v1e1 and Atp6v1c2 and Atp6v1b1 and Atp6v1a and Atp6v1h) or (Atp6v1d and Atp6v1h and Atp6v1f and Atp6v1e1 and Atp6v1c1 and Atp6v1g2 and Atp6v1a and Atp6v1b2) or (Atp6v1d and Atp6v1f and Atp6v1h and Atp6v1a and Atp6v1e2 and Atp6v1g1 and Atp6v1c1 and Atp6v1b2) or (Atp6v1d and Atp6v1f and Atp6v1g2 and Atp6v1e2 and Atp6v1h and Atp6v1c1 and Atp6v1a and Atp6v1b2) or (Atp6v1d and Atp6v1f and Atp6v1g2 and Atp6v1b1 and Atp6v1e2 and Atp6v1h and Atp6v1a and Atp6v1c1) or (Atp6v1d and Atp6v1f and Atp6v1g2 and Atp6v1b1 and Atp6v1e2 and Atp6v1h and Atp6v1c1 and Atp6v1a) or (Atp6v1d and Atp6v1f and Atp6v1c1 and Atp6v1b1 and Atp6v1a and Atp6v1e2 and Atp6v1h and Atp6v1g3) or (Atp6v1d and Atp6v1f and Atp6v1g2 and Atp6v1e1 and Atp6v1c2 and Atp6v1a and Atp6v1h and Atp6v1b2) or (Atp6v1d and Atp6v1f and Atp6v1h and Atp6v1c1 and Atp6v1a and Atp6v1e2 and Atp6v1g1 and Atp6v1b2) or (Atp6v1d and Atp6v1f and Atp6v1g3 and Atp6v1c2 and Atp6v1e2 and Atp6v1h and Atp6v1a and Atp6v1b2) or (Atp6v1d and Atp6v1f and Atp6v1c1 and Atp6v1b1 and Atp6v1a and Atp6v1e2 and Atp6v1h and Atp6v1g1) or (Atp6v1d and Atp6v1f and Atp6v1e1 and Atp6v1c1 and Atp6v1b1 and Atp6v1a and Atp6v1h and Atp6v1g1) or (Atp6v1d and Atp6v1h and Atp6v1f and Atp6v1g2 and Atp6v1e1 and Atp6v1c2 and Atp6v1b1 and Atp6v1a) or (Atp6v1d and Atp6v1f and Atp6v1c2 and Atp6v1b1 and Atp6v1a and Atp6v1e2 and Atp6v1h and Atp6v1g1) or (Atp6v1d and Atp6v1f and Atp6v1g3 and Atp6v1e1 and Atp6v1c2 and Atp6v1b1 and Atp6v1a and Atp6v1h) or (Atp6v1d and Atp6v1f and Atp6v1g2 and Atp6v1b1 and Atp6v1e1 and Atp6v1a and Atp6v1h and Atp6v1c1) or (Atp6v1d and Atp6v1h and Atp6v1f and Atp6v1e1 and Atp6v1g2 and Atp6v1a and Atp6v1c1 and Atp6v1b2) or (Atp6v1d and Atp6v1h and Atp6v1f and Atp6v1b1 and Atp6v1e2 and Atp6v1g3 and Atp6v1a and Atp6v1c1) or (Atp6v1d and Atp6v1f and Atp6v1g2 and Atp6v1a and Atp6v1e2 and Atp6v1h and Atp6v1c1 and Atp6v1b2) or (Atp6v1d and Atp6v1h and Atp6v1f and Atp6v1c2 and Atp6v1b1 and Atp6v1e2 and Atp6v1g3 and Atp6v1a) or (Atp6v1d and Atp6v1h and Atp6v1f and Atp6v1g3 and Atp6v1b1 and Atp6v1e2 and Atp6v1a and Atp6v1c1) or (Atp6v1d and Atp6v1f and Atp6v1a and Atp6v1e2 and Atp6v1h and Atp6v1g3 and Atp6v1c1 and Atp6v1b2) or (Atp6v1d and Atp6v1f and Atp6v1g2 and Atp6v1c1 and Atp6v1b1 and Atp6v1a and Atp6v1e2 and Atp6v1h) or (Atp6v1d and Atp6v1h and Atp6v1f and Atp6v1e1 and Atp6v1c2 and Atp6v1b1 and Atp6v1a and Atp6v1g3) or (Atp6v1d and Atp6v1h and Atp6v1f and Atp6v1e1 and Atp6v1b1 and Atp6v1a and Atp6v1g1 and Atp6v1c1) or (Atp6v1d and Atp6v1h and Atp6v1f and Atp6v1e1 and Atp6v1a and Atp6v1g3 and Atp6v1c1 and Atp6v1b2) or (Atp6v1d and Atp6v1f and Atp6v1h and Atp6v1e1 and Atp6v1c2 and Atp6v1b1 and Atp6v1a and Atp6v1g1) or (Atp6v1d and Atp6v1f and Atp6v1b1 and Atp6v1a and Atp6v1e2 and Atp6v1h and Atp6v1g3 and Atp6v1c1) or (Atp6v1d and Atp6v1f and Atp6v1c2 and Atp6v1b1 and Atp6v1a and Atp6v1e2 and Atp6v1h and Atp6v1g3) or (Atp6v1d and Atp6v1h and Atp6v1f and Atp6v1g3 and Atp6v1e1 and Atp6v1c1 and Atp6v1b1 and Atp6v1a) or (Atp6v1d and Atp6v1f and Atp6v1g2 and Atp6v1b1 and Atp6v1e1 and Atp6v1c1 and Atp6v1a and Atp6v1h) or (Atp6v1d and Atp6v1h and Atp6v1f and Atp6v1g2 and Atp6v1e1 and Atp6v1c2 and Atp6v1a and Atp6v1b2) or (Atp6v1d and Atp6v1f and Atp6v1b1 and Atp6v1g3 and Atp6v1h and Atp6v1e1 and Atp6v1c1 and Atp6v1a))

11. BiGGRxn76
   hyaluronan [cytosol] <=> hyaluronan [lysosome]
   Genes: Hyal2 or Hyal1 or Hyal3 or Hyal4 or Cemip2 or LOC100759710 or LOC100759996 or LOC100760289 or Cemip or LOC100764094 or LOC100767253 or LOC103158809

12. choline phosphate intracellular transport
   choline phosphate c5h13no4p [cytosol] <=> choline phosphate c5h13no4p [lysosome]

13. CoA transport in lysosome via diffusion
   CoA [cytosol] <=> CoA [lysosome]

14. Intracellular Transport of Cervonic Acid, C22:6 N-3
   cervonic acid, c22:6 n-3 [lysosome] <=> cervonic acid, c22:6 n-3 [cytosol]

15. chondroitin sulfate A transport, extracellular to lysosome
   chondroitin sulfate a (galnac4s-glca) proteoglycan [extracellular space] => chondroitin sulfate a (galnac4s-glca) proteoglycan [lysosome]

16. chondroitin sulfate B transport, extracellular to lysosome
   chondroitin sulfate b / dermatan sulfate (idoa2s-galnac4s) proteoglycan [extracellular space] => chondroitin sulfate b / dermatan sulfate (idoa2s-galnac4s) proteoglycan [lysosome]

17. chondroitin sulfate C transport, extracellular to lysosome
   chondroitin sulfate c (galnac6s-glca) proteoglycan [extracellular space] => chondroitin sulfate c (galnac6s-glca) proteoglycan [lysosome]

18. chondroitin sulfate D transport, extracellular to lysosome
   chondroitin sulfate d (glcnac6s-glca2s) proteoglycan [extracellular space] => chondroitin sulfate d (glcnac6s-glca2s) proteoglycan [lysosome]

19. chondroitin sulfate E transport, extracellular to lysosome
   chondroitin sulfate e (galnac4,6dis-glca) proteoglycan [extracellular space] => chondroitin sulfate e (galnac4,6dis-glca) proteoglycan [lysosome]

20. DDRxns183
   maltotriose c18h32o16 [lysosome] <=> maltotriose c18h32o16 [extracellular space]

21. dihydrofolate reversible lysosomal transport
   7,8-dihydrofolate [cytosol] <=> 7,8-dihydrofolate [lysosome]

22. digalside hs intracellular transport
   digalactosylceramide [cytosol] <=> digalactosylceramide [lysosome]

23. L-fucose efflux from lysosome
   l-fucose [lysosome] => l-fucose [cytosol]

24. galactose efflux from lysosome
   d-galactose [lysosome] => d-galactose [cytosol]

25. glucose efflux from lysosome
   d-glucose [lysosome] => d-glucose [cytosol]

26. Glutamate transport, lysosomal
   l-glutamate(1-) [lysosome] => l-glutamate(1-) [cytosol]

27. Ganglioside Gm1 Endocytosis
   ganglioside gm1 [extracellular space] => ganglioside gm1 [lysosome]

28. guanosine facilated transport from lysosome
   guanosine [lysosome] <=> guanosine [cytosol]
   Genes: Slc29a3

29. H2O transport, lysosomal
   h2o [cytosol] <=> h2o [lysosome]

30. heparan sulfate transport, extracellular to lysosome
   heparan sulfate proteoglycan [extracellular space] => heparan sulfate proteoglycan [lysosome]

31. iduronate transport into lysososme
   H+ [cytosol] + l-iduronate [cytosol] <=> H+ [lysosome] + l-iduronate [lysosome]
   Genes: Slc17a5

32. keratan sulfate II (core 2) transport, extracellular to lysosome
   keratan sulfate ii (core 2-linked) [extracellular space] => keratan sulfate ii (core 2-linked) [lysosome]

33. keratan sulfate II (core 4) transport, extracellular to lysosome
   keratan sulfate ii (core 4-linked) [extracellular space] => keratan sulfate ii (core 4-linked) [lysosome]

34. keratan sulfate I transport, extracellular to lysosome
   keratan sulfate i [extracellular space] => keratan sulfate i [lysosome]

35. lactose transport from cytosol to lysosome (via autophagocytosis)
   lactose [cytosol] => lactose [lysosome]

36. mannose efflux from lysosome
   d-mannose [lysosome] => d-mannose [cytosol]

37. n2m2nmasn transport, extracellular to lysosome
   n-acetyl-beta-d-glucosaminyl-1,2-alpha-d-mannosyl-1,3-(n-acetyl-beta-d-glucosaminyl-1,2-alpha-d-mannosyl-1,6)-(n-acetyl-beta-d-glucosaminyl-1,4)-beta-d-mannosyl-1,4-n-acetyl-beta-d-glucosaminyl-r [extracellular space] => n-acetyl-beta-d-glucosaminyl-1,2-alpha-d-mannosyl-1,3-(n-acetyl-beta-d-glucosaminyl-1,2-alpha-d-mannosyl-1,6)-(n-acetyl-beta-d-glucosaminyl-1,4)-beta-d-mannosyl-1,4-n-acetyl-beta-d-glucosaminyl-r [lysosome]

38. fatty acid intracellular transport
   rtotal c [cytosol] <=> rtotal c [lysosome]

39. s2l2n2m2masn transport, extracellular to lysosome
   de-fuc form of pa6 [extracellular space] => de-fuc form of pa6 [lysosome]

40. sphingosine intracellular transport
   sphingosine cytosol [cytosol] <=> sphingosine cytosol [lysosome]

41. sphingomyelin intracellular transport
   sphingomyelin betaine [cytosol] <=> sphingomyelin betaine [lysosome]

42. SameRxns055
   alpha-Cehc [lysosome] <=> alpha-Cehc [extracellular space]

43. SameRxns057
   gama-carboxyethyl-hydroxychroman [lysosome] <=> gama-carboxyethyl-hydroxychroman [extracellular space]

44. SameRxns059
   alpha-cehc-glucuronide [lysosome] <=> alpha-cehc-glucuronide [extracellular space]

45. SameRxns061
   gama-cehc-glucuronide [lysosome] <=> gama-cehc-glucuronide [extracellular space]

46. SameRxns112
   amp c10h12n5o7p [lysosome] <=> amp c10h12n5o7p [cytosol]

47. SameRxns113
   deoxyguanosine [lysosome] <=> deoxyguanosine [cytosol]

48. SameRxns114
   DGMP [lysosome] <=> dgmp c10h12n5o7p [cytosol]

49. SameRxns115
   gmp c10h12n5o8p [lysosome] <=> gmp c10h12n5o8p [cytosol]

50. SameRxns116
   2-deoxyadenosine [lysosome] <=> deoxyadenosine [cytosol]

51. SameRxns119
   ump c9h11n2o9p [lysosome] <=> ump c9h11n2o9p [cytosol]

52. SameRxns120
   2'-deoxycytidine [lysosome] <=> deoxycytidine [cytosol]

53. SameRxns121
   dtmp c10h13n2o8p [lysosome] <=> dtmp c10h13n2o8p [cytosol]

54. SameRxns130
   sulfate [cytosol] <=> sulfate [lysosome]

55. 5,6,7,8-Tetrahydrofolate transport, diffusion, lysosomal
   5,6,7,8-tetrahydrofolate [cytosol] <=> 5,6,7,8-tetrahydrofolate [lysosome]

56. thymidine facilated transport from lysosome
   thymidine c10h14n2o5 [lysosome] <=> thymidine c10h14n2o5 [cytosol]
   Genes: Slc29a3

57. Intracellular Transport of Timnodonic Acid
   5,8,11,14,17-eicosapentenoic acid [lysosome] <=> 5,8,11,14,17-eicosapentenoic acid [cytosol]

58. Uridine facilated transport from lysosome
   uridine [lysosome] <=> uridine [cytosol]
   Genes: Slc29a3

59. Intracellular Transport of 1-Gamma-Linolenoyl-Cholesterol, Cholesterol-Ester (18:3, Delta 6, 9, 12)
   1-gamma-linolenoyl-cholesterol, cholesterol-ester (18:3, delta 6, 9, 12) [cytosol] <=> 1-gamma-linolenoyl-cholesterol, cholesterol-ester (18:3, delta 6, 9, 12) [lysosome]

60. Intracellular Transport of 1-Timnodnoyl-Cholesterol, Cholesterol-Ester (20:5, Delta 5, 8, 11, 14, 17)
   1-timnodnoyl-cholesterol, cholesterol-ester (20:5, delta 5,8,11,14,17) [cytosol] <=> 1-timnodnoyl-cholesterol, cholesterol-ester (20:5, delta 5,8,11,14,17) [lysosome]

61. Intracellular Transport of Cholesteryl Docosahexanoate, Cholesterol-Ester (22:6, Delta 4, 7, 10, 13, 16, 19)
   cholesteryl docosahexanoate, cholesterol-ester (22:6, delta 4,7,10,13,16,19) [cytosol] <=> cholesteryl docosahexanoate, cholesterol-ester (22:6, delta 4,7,10,13,16,19) [lysosome]

62. Facilitated diffusion
   phosphate [lysosome] => phosphate [cytosol]

63. Vesicular transport
   gamma-linolenic acid [lysosome] => gamma-linolenic acid [endoplasmic reticulum]

64. Xylose efflux from lysosome
   aldehydo-d-xylose [lysosome] => aldehydo-d-xylose [cytosol]

65. dCMP transport to lysosol
   dcmp c9h12n3o7p [cytosol] <=> DCMP [lysosome]

66. Transport of Dephospho Coenzyme A via Diffusion, Lysosomal
   dephospho coenzyme a [lysosome] <=> dephospho-coa [cytosol]

67. HMR_8491
   damp c10h12n5o6p [cytosol] <=> damp(2-) [lysosome]

68. Transport of Gd1B
   gd1b [cytosol] <=> gd1b [lysosome]

69. Adenosine 3', 5'-Bisphosphate Lysosome Transport
   adenosine 3',5'-bismonophosphate [lysosome] => adenosine 3',5'-bismonophosphate [cytosol]

Subsystem: TRANSPORT, LYSOSOMAL